One subsystem of Psychrobacter_cryohalolentis_S24_bc20_testmultiplegenomes (TheMEMOLab/SalmonMicrobialGenomeAtlas_SMGA), a genome-scale metabolic model of Psychrobacter cryohalolentis: 4 reactions and 4 genes.

reaction | equation | compartment | EC | gene rule | PMID
O3-Acetyl-L-serine acetate-lyase (adding hydrogen sulfide) | O-Acetyl-L-serine + thiosulfate(2-) <=> Acetate + S-sulfocysteine | cytosol | 2.5.1.47 | Psychrobacter_cryohalolentis_S24_bc20__testmultiplegenomes.RAST.CDS.419 | -
sulfite reductase (NADPH2) | 3 H2O + Hydrogen sulfide + 3 NADP+ <=> 5 H+ + 3 NADPH + Sulfite | cytosol | 1.8.1.2 | Psychrobacter_cryohalolentis_S24_bc20__testmultiplegenomes.RAST.CDS.1519 | -
AMP,sulfite:thioredoxin-disulfide oxidoreductase(adenosine-5-phosphosulfate-forming) | H2O + Phosphoadenosine phosphosulfate + Reduced thioredoxin => AMP + 2 H+ + phosphate + Sulfite + Oxidized thioredoxin | cytosol | - | Psychrobacter_cryohalolentis_S24_bc20__testmultiplegenomes.RAST.CDS.1521 | -
Thioredoxin reductase (EC 1.8.1.9) | H+ + NADPH + Oxidized thioredoxin <=> NADP+ + Reduced thioredoxin | cytosol | - | Psychrobacter_cryohalolentis_S24_bc20__testmultiplegenomes.RAST.CDS.472 | -

Genes: Psychrobacter_cryohalolentis_S24_bc20__testmultiplegenomes.RAST.CDS.1521, Psychrobacter_cryohalolentis_S24_bc20__testmultiplegenomes.RAST.CDS.419, Psychrobacter_cryohalolentis_S24_bc20__testmultiplegenomes.RAST.CDS.1519, Psychrobacter_cryohalolentis_S24_bc20__testmultiplegenomes.RAST.CDS.472

Subsystem: Sulfur metabolism